One subsystem of halo_metacycmodel_50 (Halo-GEM), a genome-scale metabolic model of an organism that the file does not name: 4 reactions and 2 genes.

1. uroporphyrinogen-III C-methyltransferase;uroporphyrin-III (C2)-methyltransferase;S-adenosyl-L-methionine:uroporphyrinogen-III C-methyltransferase;uroporphyrinogen-III (C2)-methyltransferase
   S-Adenosyl-L-methionine + uroporphyrinogen-III -> S-adenosyl-L-homocysteine + precorrin-1 + H+  (system)
   Genes: g2847 or g3651

2. uroporphyrinogen-III (C7)-methyltransferase;uroporphyrin-III (C7)-methyltransferase;precorrin-1 C-methyltransferase;S-adenosyl-L-methionine:precorrin-1 C-methyltransferase
   precorrin-1 + S-Adenosyl-L-methionine -> S-adenosyl-L-homocysteine + precorrin-2  (system)
   Genes: g2847 or g3651

3. precorrin-2 dehydrogenase, EC 1.3.1.76
   precorrin-2 + NAD+ -> NADH + 2 H+ + sirohydrochlorin  (system)
   Genes: g2847 or g3651

4. sirohydrochlorin ferrochelatase, EC 4.99.1.4
   Fe2+ + sirohydrochlorin -> 2 H+ + siroheme  (system)
   Genes: g2847 or g3651

Genes: g2847, g3651

Subsystem: siroheme biosynthesis